Gluconobacter oxydans 621H SEED model (ModelSEED/ProjectNotebooks): Pyridoxin (Vitamin B6) Biosynthesis
Organism: Gluconobacter oxydans 621H
6 reactions and 5 genes.

- H2O + NAD + D-Erythrose4-phosphate <-> NADH + 2 H+ + 4-Phosphoerythronate in the cytosol. D-erythrose 4-phosphate:NAD+ oxidoreductase (EC 1.2.1.72), encoded by peg.487.
- 1-deoxy-D-xylulose5-phosphate + 3-Amino-2-oxopropyl phosphate -> 2 H2O + Phosphate + 2 H+ + Pyridoxine phosphate in the cytosol. pyridoxine 5'-phosphate synthase (EC 2.6.99.2), encoded by peg.2176.
- O2 + Pyridoxine phosphate -> Pyridoxal phosphate + H2O2 in the cytosol. Pyridoxine 5-phosphate:oxygen oxidoreductase (deaminating) (EC 1.4.3.5), encoded by peg.1925.
- H2O + O2 + Pyridoxamine phosphate -> NH3 + Pyridoxal phosphate + H2O2 in the cytosol. Pyridoxamine-5'-phosphate:oxygen oxidoreductase (deaminating) (EC 1.4.3.5), encoded by peg.1925.
- NAD + 4-(Phosphonooxy)-threonine <-> NADH + H+ + 2-Amino-3-oxo-4-phosphonooxybutyrate in the cytosol. NAD-dependent threonine 4-phosphate dehydrogenase (EC 1.1.1.262), encoded by peg.2175.
- 2-Oxoglutarate + 4-(Phosphonooxy)-threonine <-> L-Glutamate + 2-Oxo-3-hydroxy-4-phosphobutanoate in the cytosol. O-Phospho-4-hydroxy-L-threonine:2-oxoglutarate aminotransferase (EC 2.6.1.52), encoded by peg.1396.